One subsystem of Lactobacillus johnsonii strain UBA1158 (Tjmoutinho/Lactobacillus), a genome-scale metabolic model of Lactobacillus johnsonii: 6 reactions.
The model file names no subsystems; reactions are grouped by the subsystem or pathway that their identifiers have in BiGG, VMH, KEGG or MetaCyc, so a group may be only a fragment of its pathway.

reaction | equation | compartment | EC | gene rule | PMID
rxn03397_c | S-Adenosyl-L-methionine + 2-Octaprenyl-6-methoxy-1,4-benzoquinone → S-Adenosyl-homocysteine + H+ + 2-Octaprenyl-3-methyl-6-methoxy-1,4-benzoquinone | cytosol | 2.1.1.201 | - | -
2-Octaprenyl-3-methyl-6-methoxy-1,4-benzoquinone ,NADPH2:oxygen oxidoreductase | NADPH + O2 + H+ + 2-Octaprenyl-3-methyl-6-methoxy-1,4-benzoquinone → H2O + NADP + 2-Octaprenyl-3-methyl-5-hydroxy-6-methoxy-1,4-benzoquinone | cytosol | 1.14.13.- | - | -
3-demethylubiquinone-9 3-o-methyltransferase | S-Adenosyl-L-methionine + 2-Octaprenyl-3-methyl-5-hydroxy-6-methoxy-1,4-benzoquinone → S-Adenosyl-homocysteine + H+ + Ubiquinone-8 | cytosol | 2.1.1.64 | - | -
all-trans-octaprenyl-diphosphate:4-hydroxybenzoate 3-octaprenyltransferase | 4-Hydroxybenzoate + Farnesylfarnesylgeraniol → PPi + H+ + 3-Octaprenyl-4-hydroxybenzoate | cytosol | 2.5.1.-, 2.5.1.39 | - | -
3-octaprenyl-4-hydroxybenzoate carboxy-lyase | H+ + 3-Octaprenyl-4-hydroxybenzoate → CO2 + 2-Octaprenylphenol | cytosol | 4.1.1.- | - | -
S-adenosyl-L-methionine:3-(all-trans-octaprenyl)benzene-1,2-diol 2-O-methyltransferase | S-Adenosyl-L-methionine + 2-Octaprenyl-6-hydroxyphenol → S-Adenosyl-homocysteine + H+ + 2-Octaprenyl-6-methoxyphenol | cytosol | 2.1.1.222 | - | -

Subsystem: Ubiquinone and other terpenoid-quinone biosynthesis